GCA_002959915.1 (dienerlab/2026_strain_course): methylerythritol phosphate pathway II
Organism: an organism or community that the file does not name
14 reactions and 6 genes.

1. CTP: 2-C-Methyl-D-erythritol 4-phosphate cytidylyltransferase (rxn03907_c0), EC 2.7.7.60
   CTP + 2-C-methyl-D-erythritol4-phosphate <-> PPi + 4--cytidine5-diphospho-2-C-methyl-D-erythritol  (cytosol)
   Genes: PPDE01000008_1_414

2. ATP:4-(Cytidine 5'-diphospho)-2-C-methyl-D-erythritol 2-phosphotransferase (rxn03908_c0), EC 2.7.1.148
   ATP + 4--cytidine5-diphospho-2-C-methyl-D-erythritol -> H+ + ADP + 2-phospho-4--cytidine5-diphospho-2-C-methyl-D-erythritol  (cytosol)

3. 2-Phospho-4-(cytidine 5'-diphospho)-2-C-methyl-D-erythritol CMP-lyase (cyclizing) (rxn03910_c0), EC 4.6.1.12
   2-phospho-4--cytidine5-diphospho-2-C-methyl-D-erythritol -> CMP + 2-C-methyl-D-erythritol2-4-cyclodiphosphate  (cytosol)
   Genes: PPDE01000008_1_414

4. (E)-4-hydroxy-3-methylbut-2-en-1-yl-diphosphate:protein-disulfide (rxn06991_c0), EC 1.17.7.1
   2-C-methyl-D-erythritol2-4-cyclodiphosphate + Protein dithiol -> H2O + 1-Hydroxy-2-methyl-2-butenyl 4-diphosphate + Protein disulfide  (cytosol)
   Genes: PPDE01000008_1_261

5. isopentenyl-diphosphate:NAD(P)+ oxidoreductase (rxn04113_c0), EC 1.17.7.4
   H+ + NADPH + 1-Hydroxy-2-methyl-2-butenyl 4-diphosphate -> H2O + NADP + Isopentenyldiphosphate  (cytosol)
   Genes: PPDE01000008_1_228

6. Isopentenyl-diphosphate delta3-delta2-isomerase (rxn00830_c0), EC 5.3.3.2
   Isopentenyldiphosphate <-> DMAPP  (cytosol)

7. 1-hydroxy-2-methyl-2-(E)-butenyl 4-diphosphate reductase (dmpp) (rxn08352_c0), EC 1.17.7.4
   H2O + NAD + DMAPP -> H+ + NADH + 1-Hydroxy-2-methyl-2-butenyl 4-diphosphate  (cytosol)
   Genes: PPDE01000008_1_228

8. dimethyallyl diphosphate:NADP+ oxidoreductase (rxn04996_c0), EC 1.17.7.4
   H+ + NADPH + 1-Hydroxy-2-methyl-2-butenyl 4-diphosphate -> H2O + NADP + DMAPP  (cytosol)
   Genes: PPDE01000008_1_228

9. isopentenyl-diphosphate:NAD+ oxidoreductase (rxn08756_c0), EC 1.17.7.4
   H+ + NADH + 1-Hydroxy-2-methyl-2-butenyl 4-diphosphate -> H2O + NAD + Isopentenyldiphosphate  (cytosol)
   Genes: PPDE01000008_1_228

10. (E)-4-hydroxy-3-methylbut-2-enyl-diphosphate synthase (rxn26477_c0), EC 1.17.7.3
   2 H+ + 2-C-methyl-D-erythritol2-4-cyclodiphosphate + 2 Reducedferredoxin -> H2O + 1-Hydroxy-2-methyl-2-butenyl 4-diphosphate + 2 Oxidizedferredoxin  (cytosol)
   Genes: PPDE01000008_1_261

11. 1-Deoxy-D-xylulose-5-phosphate pyruvate-lyase (carboxylating) (rxn03909_c0), EC 2.2.1.7
   H+ + Pyruvate + Glyceraldehyde3-phosphate -> CO2 + 1-deoxy-D-xylulose5-phosphate  (cytosol)
   Genes: PPDE01000003_1_97

12. 1-Deoxy-D-xylulose-5-phosphate isomeroreductase (rxn03958_c0), EC 1.1.1.267
   NADP + 2-C-methyl-D-erythritol4-phosphate <-> H+ + NADPH + 1-deoxy-D-xylulose5-phosphate  (cytosol)
   Genes: PPDE01000008_1_259

13. dTDP-4-amino-4,6-dideoxy-D-glucose acetyltransferase (rxn11409_c0), EC 2.3.1.39
   Acetyl-CoA + dTDP-4-amino-4,6-dideoxy-D-galactose -> H+ + CoA + dTDP-4-acetamido-4,6-dideoxy-D-galactose  (cytosol)
   Genes: PPDE01000008_1_414 or PPDE01000008_1_95

14. Isopentenyl phosphate isomerase (rxn13773_c0), EC 5.3.3.2
   Isopentenyl phosphate <-> DMAP  (cytosol)

Genes: PPDE01000008_1_414, PPDE01000003_1_97, PPDE01000008_1_259, PPDE01000008_1_228, PPDE01000008_1_261, PPDE01000008_1_95